One subsystem of Path2Models BMID000000142802, a genome-scale metabolic model of Listeria monocytogenes SLCC5850: 33 reactions and 27 genes.
The model assigns no subsystems; reactions are grouped by the KEGG pathway of their KEGG reaction, so a group may be only a fragment of its pathway. Arrows are two-way because the pipeline did not curate directions.

1. L-Glutamate:ammonia ligase (ADP-forming), EC 6.3.1.2
   H(+) + L-glutamine zwitterion + ADP + phosphate <-> NH4(+) + ATP + L-glutamate  (intracellular)
   Genes: LMOSLCC5850_1358

2. L-Glutamate:NADP+ oxidoreductase (deaminating), EC 1.4.1.13, 1.4.1.2, 1.4.1.3, 1.4.1.4
   H2O + NADP(+) + L-glutamate <-> H(+) + NH4(+) + 2-oxoglutarate + NADPH  (intracellular)
   Genes: LMOSLCC5850_0553 or LMOSLCC5850_1795 or LMOSLCC5850_1796 or LMOSLCC5850_1959

3. N2-Acetyl-L-ornithine:2-oxoglutarate aminotransferase, EC 2.6.1.11
   2-oxoglutarate + N(2)-acetyl-L-ornithine zwitterion <-> 2-acetamido-5-oxopentanoate + L-glutamate  (intracellular)
   Genes: LMOSLCC5850_1653

4. N-acetyl-L-glutamate-5-semialdehyde:NADP+ 5-oxidoreductase (phosphrylating), EC 1.2.1.38
   H(+) + N-acetyl-L-gamma-glutamyl phosphate(3-) + NADPH <-> 2-acetamido-5-oxopentanoate + NADP(+) + phosphate  (intracellular)
   Genes: LMOSLCC5850_1656

5. L-Proline:NADP+ 5-oxidoreductase, EC 1.5.1.2
   2 H(+) + (S)-1-pyrroline-5-carboxylate + NADPH <-> L-proline + NADP(+)  (intracellular)
   Genes: LMOSLCC5850_0399 or LMOSLCC5850_1446

6. trans-4-Hydroxy-L-proline:NADP+ 5-oxidoreductase, EC 1.5.1.12, 1.5.1.2
   H(+) + H(+) + NADPH + 1-pyrroline-3-hydroxy-5-carboxylate <-> NADP(+) + trans-4-hydroxy-L-proline zwitterion  (intracellular)
   Genes: LMOSLCC5850_0399 or LMOSLCC5850_1446

7. trans-4-Hydroxy-L-proline:NAD+ 5-oxidoreductase, EC 1.5.1.12, 1.5.1.2
   H(+) + H(+) + NADH(2-) + 1-pyrroline-3-hydroxy-5-carboxylate <-> NAD(+) + trans-4-hydroxy-L-proline zwitterion  (intracellular)
   Genes: LMOSLCC5850_0399 or LMOSLCC5850_1446

8. trans-4-Hydroxy-L-proline:(acceptor) oxidoreductase, EC 1.5.-.-, 1.5.1.12, 1.5.99.8
   H(+) + FADH2 + 1-pyrroline-3-hydroxy-5-carboxylate <-> trans-4-hydroxy-L-proline zwitterion + FAD  (intracellular)
   Genes: LMOSLCC5850_0399 or LMOSLCC5850_1446

9. L-Proline:NAD+ 5-oxidoreductase, EC 1.5.1.2, 1.5.99.8
   H(+) + H(+) + NADH(2-) + (S)-1-pyrroline-5-carboxylate <-> L-proline + NAD(+)  (intracellular)
   Genes: LMOSLCC5850_0399 or LMOSLCC5850_1446

10. L-glutamate:NAD+ oxidoreductase (deaminating), EC 1.4.1.2, 1.4.1.3, 1.4.1.4
   H2O + NAD(+) + L-glutamate <-> H(+) + NADH(2-) + NH4(+) + 2-oxoglutarate  (intracellular)
   Genes: LMOSLCC5850_0553 or LMOSLCC5850_1795 or LMOSLCC5850_1796 or LMOSLCC5850_1959

11. L-erythro-4-hydroxyglutamate:2-oxoglutarate aminotransferase, EC 2.6.1.1, 2.6.1.23
   2-oxoglutarate + 4-hydroxy-L-glutamate(1-) <-> L-glutamate + D-4-hydroxy-2-oxoglutarate  (intracellular)
   Genes: LMOSLCC5850_1959 or LMOSLCC5850_1684

12. D-Aspartate:2-oxoglutarate aminotransferase, EC 2.6.1.21
   4-hydroxy-L-glutamate(1-) + oxaloacetate <-> D-4-hydroxy-2-oxoglutarate + D-aspartate(1-)  (intracellular)
   Genes: LMOSLCC5850_1684 or LMOSLCC5850_1959

13. D-4-Hydroxy-2-oxoglutarate glyoxylate-lyase, EC 4.1.1.3, 4.1.2.14, 4.1.3.16
   pyruvate + glyoxylate <-> D-4-hydroxy-2-oxoglutarate  (intracellular)
   Genes: LMOSLCC5850_2030

14. acetyl-CoA:L-glutamate N-acetyltransferase, EC 2.1.4.1, 2.3.1.1
   H(+) + CoA + N-acetyl-L-glutamate(2-) <-> acetyl-CoA(4-) + L-glutamate  (intracellular)
   Genes: LMOSLCC5850_1655

15. acetyl-CoA:putrescine N-acetyltransferase, EC 2.3.1.57
   H(+) + N-acetylputrescinium + CoA <-> putrescine + acetyl-CoA(4-)  (intracellular)
   Genes: LMOSLCC5850_0009 or LMOSLCC5850_2403

16. N-Acetylputrescine acetylhydrolase, EC 3.5.1.62
   putrescine + acetate <-> N-acetylputrescinium + H2O  (intracellular)
   Genes: LMOSLCC5850_0009 or LMOSLCC5850_2403

17. N2-Acetyl-L-ornithine:L-glutamate N-acetyltransferase, EC 2.3.1.35
   L-ornithinium(1+) + N-acetyl-L-glutamate(2-) <-> N(2)-acetyl-L-ornithine zwitterion + L-glutamate  (intracellular)
   Genes: LMOSLCC5850_1655

18. N2-Acetyl-L-ornithine amidohydrolase, EC 3.5.1.14, 3.5.1.16
   H2O + N(2)-acetyl-L-ornithine zwitterion <-> L-ornithinium(1+) + acetate  (intracellular)
   Genes: LMOSLCC5850_1655

19. Carbamoyl-phosphate:L-ornithine carbamoyltransferase, EC 2.1.3.3
   H(+) + L-citrulline zwitterion + phosphate <-> L-ornithinium(1+) + carbamoyl phosphate(2-)  (intracellular)
   Genes: LMOSLCC5850_1652

20. ATP:carbamate phosphotransferase, EC 2.7.2.2
   2 H(+) + carbamoyl phosphate(2-) + ADP <-> CO(2) + NH4(+) + ATP  (intracellular)
   Genes: LMOSLCC5850_0039

21. Carbon-dioxide:ammonia ligase (ADP-forming,carbamate-phosphorylating), EC 6.3.4.16
   3 H(+) + carbamoyl phosphate(2-) + 2 ADP + phosphate <-> CO(2) + NH4(+) + H2O + 2 ATP  (intracellular)
   Genes: LMOSLCC5850_0039

22. 4-Guanidinobutanamide amidohydrolase, EC 3.5.1.4
   H2O + 4-guanidiniumylbutanamide(1+) <-> 4-guanidinobutanoic acid zwitterion + NH4(+)  (intracellular)
   Genes: LMOSLCC5850_0847 or LMOSLCC5850_2614

23. Agmatine iminohydrolase, EC 3.5.3.12
   H2O + agmatinium(2+) <-> N-carbamoylputrescinium(1+) + NH4(+)  (intracellular)
   Genes: LMOSLCC5850_0038 or LMOSLCC5850_0040

24. L-Arginine iminohydrolase, EC 3.5.3.15, 3.5.3.6
   H2O + L-argininium(1+) <-> NH4(+) + L-citrulline zwitterion  (intracellular)
   Genes: LMOSLCC5850_0043

25. L-Citrulline:L-aspartate ligase (AMP-forming), EC 6.3.4.5
   H(+) + diphosphate(3-) + AMP + (N(omega)-L-arginino)succinate(1-) <-> L-citrulline zwitterion + ATP + L-aspartate(1-)  (intracellular)
   Genes: LMOSLCC5850_2152

26. L-Arginine,NADPH:oxygen oxidoreductase (nitric-oxide-forming), EC 1.14.13.165, 1.14.13.39
   4 H2O + 2 L-citrulline zwitterion + 2 nitric oxide + 3 NADP(+) <-> H(+) + 4 dioxygen + 3 NADPH + 2 L-argininium(1+)  (intracellular)
   Genes: LMOSLCC5850_0043

27. 2-(Nomega-L-arginino)succinate arginine-lyase (fumarate-forming), EC 4.3.2.1
   L-argininium(1+) + fumarate(2-) <-> (N(omega)-L-arginino)succinate(1-)  (intracellular)
   Genes: LMOSLCC5850_2153

28. L-Glutamine amidohydrolase, EC 1.4.1.13, 1.4.7.1, 3.5.1.2, 3.5.1.38, 4.3.3.6, 6.3.5.4, 6.3.5.5
   H2O + L-glutamine zwitterion <-> NH4(+) + L-glutamate  (intracellular)
   Genes: LMOSLCC5850_1358

29. ATP:L-glutamate 5-phosphotransferase, EC 2.7.2.11
   ATP + L-glutamate <-> L-gamma-glutamyl phosphate(2-) + ADP  (intracellular)
   Genes: LMOSLCC5850_1318

30. L-glutamate-5-semialdehyde:NADP+ 5-oxidoreductase (phosphorylating), EC 1.2.1.41
   H(+) + L-gamma-glutamyl phosphate(2-) + NADPH <-> L-glutamic 5-semialdehyde zwitterion + NADP(+) + phosphate  (intracellular)
   Genes: LMOSLCC5850_1317

31. L-proline:(acceptor) oxidoreductase, EC 1.5.99.8
   H(+) + AH2 + (S)-1-pyrroline-5-carboxylate <-> L-proline + an oxidized electron acceptor  (intracellular)
   Genes: LMOSLCC5850_0399 or LMOSLCC5850_1446

32. ATP:N-acetyl-L-glutamate 5-phosphotransferase, EC 2.7.2.8
   ATP + N-acetyl-L-glutamate(2-) <-> N-acetyl-L-gamma-glutamyl phosphate(3-) + ADP  (intracellular)
   Genes: LMOSLCC5850_1654

33. Creatinine amidohydrolase, EC 3.5.2.10
   creatinine + H2O <-> creatine zwitterion  (intracellular)
   Genes: LMOSLCC5850_2659

Subsystem: Arginine and proline metabolism